Histidine metabolism in Clostridia bacterium UC5.1-1D10
Subsystem of 1697787.0 (lanl/friendlyNets), a genome-scale metabolic model of Clostridia bacterium UC5.1-1D10. It holds 11 reactions and 11 genes.
The model file names no subsystems; reactions are grouped by the subsystem or pathway that their identifiers have in BiGG, VMH, KEGG or MetaCyc, so a group may be only a fragment of its pathway.

1. 5-Amino-2-oxopentanoate:2-oxoglutarate aminotransferase (rxn02320_c0), EC 2.6.1.9
   L-histidinol-phosphate + 2-Oxoglutarate <-> imidazole acetol-phosphate + L-Glutamate  (cytosol)
   Genes: MCX7923686.1

2. 1-(5-phospho-D-ribosyl)-ATP:diphosphate phospho-alpha-D-ribosyl-transferase (rxn00789_c0), EC 2.4.2.17
   ATP + PRPP -> Phosphoribosyl-ATP + PPi + H+  (cytosol)
   Genes: MCX7923689.1 or MCX7923688.1

3. Phosphoribosyl-ATP pyrophosphohydrolase (rxn02834_c0), EC 3.6.1.31
   H2O + Phosphoribosyl-ATP -> PPi + 2 H+ + Phosphoribosyl-AMP  (cytosol)
   Genes: MCX7923680.1

4. 1-(5-phospho-D-ribosyl)-AMP 1,6-hydrolase (rxn02835_c0), EC 3.5.4.19
   Phosphoribosyl-AMP + H2O <-> phosphoribosylformiminoaicar-phosphate  (cytosol)
   Genes: MCX7923680.1

5. N-(5'-Phospho-D-ribosylformimino)-5-amino-1- (5''-phospho-D-ribosyl)-4-imidazolecarboxamide ketol-isomerase (rxn03175_c0), EC 5.3.1.16
   H+ + phosphoribosylformiminoaicar-phosphate <-> phosphoribulosylformimino-AICAR-phosphate  (cytosol)
   Genes: MCX7923682.1

6. Imidazole-glycerol-3-phosphate synthase (rxn03135_c0), EC 2.4.2.-, 4.1.3.-, 4.3.2.10
   L-Glutamine + phosphoribulosylformimino-AICAR-phosphate -> D-erythro-imidazol-glycerol-phosphate + L-Glutamate + 2 H+ + AICAR  (cytosol)
   Genes: MCX7923681.1 or MCX7923683.1

7. D-erythro-1-(Imidazol-4-yl)glycerol 3-phosphate hydro-lyase (rxn02473_c0), EC 4.2.1.19
   D-erythro-imidazol-glycerol-phosphate -> H2O + imidazole acetol-phosphate  (cytosol)
   Genes: MCX7923685.1

8. L-Histidinol-phosphate phosphohydrolase (rxn02160_c0), EC 3.1.3.15
   H2O + L-histidinol-phosphate -> L-Histidinol + Phosphate  (cytosol)
   Genes: MCX7922898.1

9. L-Histidinol:NAD+ oxidoreductase (rxn02159_c0), EC 1.1.1.23
   NAD + L-Histidinol <-> L-Histidinal + NADH + H+  (cytosol)
   Genes: MCX7923687.1

10. L-Histidinal:NAD+ oxidoreductase (rxn00863_c0), EC 1.1.1.23
   H2O + NAD + L-Histidinal -> L-Histidine + NADH + 2 H+  (cytosol)
   Genes: MCX7923687.1

11. Imidazole acetaldehyde:NAD+ oxidoreductase (rxn02853_c0), EC 1.2.1.3
   Imidazole acetaldehyde + H2O + NAD -> 4-Imidazoleacetate + NADH + 2 H+  (cytosol)
   Genes: MCX7922347.1

Genes: MCX7923686.1, MCX7923689.1, MCX7923688.1, MCX7922898.1, MCX7923687.1, MCX7923680.1, MCX7923682.1, MCX7923681.1, MCX7923683.1, MCX7922347.1, MCX7923685.1